Pathway: Biosynthesis of amino acids - Rosistilla ulvae
KEGG pathway ruv01230
Organism: Rosistilla ulvae (Prokaryotes > Bacteria > Planctomycetota > Rosistilla)
The steps and any description are KEGG's general ones. This genome's genes are matched to them by orthology.
Class: Pathway map

This map presents a modular architecture of the biosynthesis pathways of twenty amino acids, which may be viewed as consisting of the core part and its extensions. The core part is the KEGG module for conversion of three-carbon compounds from glyceraldehyde-3P to pyruvate, together with the pathways around serine and glycine. This KEGG module is the most conserved one in the KEGG MODULE database and is found in almost all the completely sequenced genomes. The extensions are the pathways containing the reaction modules RM001, RM033, RM032, and RM002 for biosynthesis of branched-chain amino acids (left) and basic amino acids (bottom), and the pathways for biosynthesis of histidine and aromatic amino acids (top right). It is interesting to note that the so-called essential amino acids that cannot be synthesized in human and other organisms generally appear in these extensions. Furthermore, the bottom extension of basic amino acids appears to be most divergent containing multiple pathways for lysine biosynthesis and multiple gene sets for arginine biosynthesis.

Valine/isoleucine biosynthesis, pyruvate => valine / 2-oxobutanoate => isoleucine (module M00019, complete in this genome):
(1) Pyruvate => (S)-2-Acetolactate. (S)-2-Acetolactate + CO2 <=> 2 Pyruvate (R00226, EC 2.2.1.6). Catalysed by acetolactate synthase I/II/III large subunit: ilvB (EC9_20130), budB (EC9_32290); acetolactate synthase I/III small subunit: ilvH (EC9_20980).
(2) (S)-2-Acetolactate <=> 3-Hydroxy-3-methyl-2-oxobutanoic acid (R05071, EC 1.1.1.86). Catalysed by ketol-acid reductoisomerase: ilvC (EC9_20990).
(3) 3-Hydroxy-3-methyl-2-oxobutanoic acid => (R)-2,3-Dihydroxy-3-methylbutanoate. (R)-2,3-Dihydroxy-3-methylbutanoate + NADP+ <=> 3-Hydroxy-3-methyl-2-oxobutanoic acid + NADPH + H+ (R04440, EC 1.1.1.86). Catalysed by ketol-acid reductoisomerase: ilvC.
Alternative to steps 2-3: (S)-2-Acetolactate => (R)-2,3-Dihydroxy-3-methylbutanoate. (R)-2,3-Dihydroxy-3-methylbutanoate + NADP+ <=> (S)-2-Acetolactate + NADPH + H+ (R04439, EC 1.1.1.86). Catalysed by ketol-acid reductoisomerase: ilvC.
(4) (R)-2,3-Dihydroxy-3-methylbutanoate => 3-Methyl-2-oxobutanoic acid. (R)-2,3-Dihydroxy-3-methylbutanoate <=> 3-Methyl-2-oxobutanoic acid + H2O (R04441, EC 4.2.1.9). Catalysed by dihydroxy-acid dehydratase: ilvD_2 (EC9_54180).
(5) 3-Methyl-2-oxobutanoic acid <=> L-Valine. L-Valine + 2-Oxoglutarate <=> 3-Methyl-2-oxobutanoic acid + L-Glutamate (R01214, EC 2.6.1.42). Catalysed by branched-chain amino acid aminotransferase: ilvE_1 (EC9_12140), ilvE_2 (EC9_24320), ilvE_3 (EC9_48020).
(6) New starting compound: 2-Oxobutanoate => (S)-2-Aceto-2-hydroxybutanoate. Pyruvate + 2-Oxobutanoate <=> (S)-2-Aceto-2-hydroxybutanoate + CO2 (R08648, EC 2.2.1.6). Catalysed by acetolactate synthase I/II/III large subunit: ilvB, budB; acetolactate synthase I/III small subunit: ilvH.
(7) (S)-2-Aceto-2-hydroxybutanoate <=> (R)-3-Hydroxy-3-methyl-2-oxopentanoate (R05069, EC 1.1.1.86). Catalysed by ketol-acid reductoisomerase: ilvC.
(8) (R)-3-Hydroxy-3-methyl-2-oxopentanoate => (R)-2,3-Dihydroxy-3-methylpentanoate. (R)-2,3-Dihydroxy-3-methylpentanoate + NADP+ <=> (R)-3-Hydroxy-3-methyl-2-oxopentanoate + NADPH + H+ (R05068, EC 1.1.1.86). Catalysed by ketol-acid reductoisomerase: ilvC.
(9) (R)-2,3-Dihydroxy-3-methylpentanoate => (S)-3-Methyl-2-oxopentanoic acid. (R)-2,3-Dihydroxy-3-methylpentanoate <=> (S)-3-Methyl-2-oxopentanoic acid + H2O (R05070, EC 4.2.1.9). Catalysed by dihydroxy-acid dehydratase: ilvD_2.
(10) (S)-3-Methyl-2-oxopentanoic acid <=> L-Isoleucine. L-Isoleucine + 2-Oxoglutarate <=> (S)-3-Methyl-2-oxopentanoic acid + L-Glutamate (R02199, EC 2.6.1.42). Catalysed by branched-chain amino acid aminotransferase: ilvE_1, ilvE_2, ilvE_3.

Lysine biosynthesis, DAP aminotransferase pathway, aspartate => lysine (module M00527, complete in this genome):
(1) L-Aspartate => 4-Phospho-L-aspartate. ATP + L-Aspartate <=> ADP + 4-Phospho-L-aspartate (R00480, EC 2.7.2.4). Catalysed by aspartate kinase: lysC (EC9_34760).
(2) 4-Phospho-L-aspartate => L-Aspartate 4-semialdehyde. L-Aspartate 4-semialdehyde + Orthophosphate + NADP+ <=> 4-Phospho-L-aspartate + NADPH + H+ (R02291, EC 1.2.1.11). Catalysed by aspartate-semialdehyde dehydrogenase: asd (EC9_08380).
(3) L-Aspartate 4-semialdehyde => (2S,4S)-4-Hydroxy-2,3,4,5-tetrahydrodipicolinate. L-Aspartate 4-semialdehyde + Pyruvate <=> (2S,4S)-4-Hydroxy-2,3,4,5-tetrahydrodipicolinate + H2O (R10147, EC 4.3.3.7). Catalysed by 4-hydroxy-tetrahydrodipicolinate synthase: yagE_1 (EC9_26750), yagE_2 (EC9_32870), dapA_4 (EC9_39910), yagE_3 (EC9_41260), dapA_5 (EC9_45530), dapA_6 (EC9_47030), yagE_5 (EC9_53000).
(4) (2S,4S)-4-Hydroxy-2,3,4,5-tetrahydrodipicolinate => 2,3,4,5-Tetrahydrodipicolinate. 2,3,4,5-Tetrahydrodipicolinate + NAD+ + H2O <=> (2S,4S)-4-Hydroxy-2,3,4,5-tetrahydrodipicolinate + NADH + H+ (R04198, EC 1.17.1.8). Catalysed by 4-hydroxy-tetrahydrodipicolinate reductase: dapB (EC9_08940). Alternatively: 2,3,4,5-Tetrahydrodipicolinate + NADP+ + H2O <=> (2S,4S)-4-Hydroxy-2,3,4,5-tetrahydrodipicolinate + NADPH + H+ (R04199, EC 1.17.1.8). Catalysed by 4-hydroxy-tetrahydrodipicolinate reductase: dapB.
(5) 2,3,4,5-Tetrahydrodipicolinate => LL-2,6-Diaminoheptanedioate. LL-2,6-Diaminoheptanedioate + 2-Oxoglutarate <=> 2,3,4,5-Tetrahydrodipicolinate + L-Glutamate + H2O (R07613, EC 2.6.1.83). Catalysed by LL-diaminopimelate aminotransferase: dapL (EC9_45240).
(6) LL-2,6-Diaminoheptanedioate <=> meso-2,6-Diaminoheptanedioate (R02735, EC 5.1.1.7). Catalysed by diaminopimelate epimerase: dapF (EC9_35720).
(7) meso-2,6-Diaminoheptanedioate => L-Lysine. meso-2,6-Diaminoheptanedioate <=> L-Lysine + CO2 (R00451, EC 4.1.1.20). Catalysed by diaminopimelate decarboxylase: lysA_1 (EC9_00040), lysA_2 (EC9_12120), lysA_3 (EC9_17950).

Histidine biosynthesis, PRPP => histidine (module M00026, complete in this genome):
(1) 5-Phospho-alpha-D-ribose 1-diphosphate => 1-(5-Phospho-D-ribosyl)-ATP. 1-(5-Phospho-D-ribosyl)-ATP + Diphosphate <=> ATP + 5-Phospho-alpha-D-ribose 1-diphosphate (R01071, EC 2.4.2.17). Catalysed by ATP phosphoribosyltransferase: hisG (EC9_28520).
(2) 1-(5-Phospho-D-ribosyl)-ATP => Phosphoribosyl-AMP. 1-(5-Phospho-D-ribosyl)-ATP + H2O <=> Phosphoribosyl-AMP + Diphosphate (R04035, EC 3.6.1.31). Catalysed by phosphoribosyl-ATP pyrophosphohydrolase: hisE (EC9_28530).
(3) Phosphoribosyl-AMP => 5-(5-Phospho-D-ribosylaminoformimino)-1-(5-phosphoribosyl)-imidazole-4-carboxamide. Phosphoribosyl-AMP + H2O <=> 5-(5-Phospho-D-ribosylaminoformimino)-1-(5-phosphoribosyl)-imidazole-4-carboxamide (R04037, EC 3.5.4.19). Catalysed by phosphoribosyl-AMP cyclohydrolase: EC9_46600.
(4) 5-(5-Phospho-D-ribosylaminoformimino)-1-(5-phosphoribosyl)-imidazole-4-carboxamide <=> N-(5'-Phospho-D-1'-ribulosylformimino)-5-amino-1-(5''-phospho-D-ribosyl)-4-imidazolecarboxamide (R04640, EC 5.3.1.16). Catalysed by phosphoribosylformimino-5-aminoimidazole carboxamide ribotide isomerase: EC9_10120, hisA (EC9_48700).
(5) N-(5'-Phospho-D-1'-ribulosylformimino)-5-amino-1-(5''-phospho-D-ribosyl)-4-imidazolecarboxamide => D-erythro-1-(Imidazol-4-yl)glycerol 3-phosphate. N-(5'-Phospho-D-1'-ribulosylformimino)-5-amino-1-(5''-phospho-D-ribosyl)-4-imidazolecarboxamide + L-Glutamine <=> D-erythro-1-(Imidazol-4-yl)glycerol 3-phosphate + 1-(5'-Phosphoribosyl)-5-amino-4-imidazolecarboxamide + L-Glutamate (R04558, EC 4.3.2.10). Catalysed by imidazole glycerol-phosphate synthase subunit HisF: hisF (EC9_22280); imidazole glycerol-phosphate synthase subunit HisH: hisH1 (EC9_42440).
(6) D-erythro-1-(Imidazol-4-yl)glycerol 3-phosphate => 3-(Imidazol-4-yl)-2-oxopropyl phosphate. D-erythro-1-(Imidazol-4-yl)glycerol 3-phosphate <=> 3-(Imidazol-4-yl)-2-oxopropyl phosphate + H2O (R03457, EC 4.2.1.19). Catalysed by imidazoleglycerol-phosphate dehydratase: hisB (EC9_04660).
(7) 3-(Imidazol-4-yl)-2-oxopropyl phosphate => L-Histidinol phosphate. L-Histidinol phosphate + 2-Oxoglutarate <=> 3-(Imidazol-4-yl)-2-oxopropyl phosphate + L-Glutamate (R03243, EC 2.6.1.9). Catalysed by histidinol-phosphate aminotransferase: hisC (EC9_04880).
(8) L-Histidinol phosphate => L-Histidinol. L-Histidinol phosphate + H2O <=> L-Histidinol + Orthophosphate (R03013, EC 3.1.3.15). Catalysed by histidinol-phosphatase (PHP family): hisK (EC9_27100); histidinol-phosphatase: hisN (EC9_06120).
(9) L-Histidinol => L-Histidinal. L-Histidinol + NAD+ <=> L-Histidinal + NADH + H+ (R03012, EC 1.1.1.23). Catalysed by histidinol dehydrogenase: hisD (EC9_04890).
(10) L-Histidinal => L-Histidine. L-Histidinal + H2O + NAD+ <=> L-Histidine + NADH + H+ (R01163, EC 1.1.1.23). Catalysed by histidinol dehydrogenase: hisD.

Tryptophan biosynthesis, chorismate => tryptophan (module M00023, complete in this genome):
(1) Chorismate => Anthranilate. Chorismate + Ammonia <=> Anthranilate + Pyruvate + H2O (R00985, EC 4.1.3.27). Catalysed by anthranilate synthase component I: trpE (EC9_02140); anthranilate synthase component II: pabA_1 (EC9_22350), pabA_2 (EC9_33470). Alternatively: Chorismate + L-Glutamine <=> Anthranilate + Pyruvate + L-Glutamate (R00986, EC 4.1.3.27). Catalysed by anthranilate synthase component I: trpE; anthranilate synthase component II: pabA_1, pabA_2.
(2) Anthranilate => N-(5-Phospho-D-ribosyl)anthranilate. N-(5-Phospho-D-ribosyl)anthranilate + Diphosphate <=> Anthranilate + 5-Phospho-alpha-D-ribose 1-diphosphate (R01073, EC 2.4.2.18). Catalysed by anthranilate phosphoribosyltransferase: trpD (EC9_04100).
(3) N-(5-Phospho-D-ribosyl)anthranilate <=> 1-(2-Carboxyphenylamino)-1-deoxy-D-ribulose 5-phosphate (R03509, EC 5.3.1.24). Catalysed by phosphoribosylanthranilate isomerase: trpF (EC9_27430).
(4) 1-(2-Carboxyphenylamino)-1-deoxy-D-ribulose 5-phosphate => Indoleglycerol phosphate. 1-(2-Carboxyphenylamino)-1-deoxy-D-ribulose 5-phosphate <=> Indoleglycerol phosphate + CO2 + H2O (R03508, EC 4.1.1.48). Catalysed by indole-3-glycerol phosphate synthase: trpC (EC9_34860).
(5) Indoleglycerol phosphate => L-Tryptophan. L-Serine + Indoleglycerol phosphate <=> L-Tryptophan + D-Glyceraldehyde 3-phosphate + H2O (R02722, EC 4.2.1.20). Catalysed by tryptophan synthase alpha chain: trpA (EC9_11750); tryptophan synthase beta chain: trpB (EC9_11740).

Ornithine biosynthesis, glutamate => ornithine (module M00028, complete in this genome):
(1) L-Glutamate => N-Acetyl-L-glutamate. Acetyl-CoA + L-Glutamate <=> CoA + N-Acetyl-L-glutamate (R00259, EC 2.3.1.1). Catalysed by amino-acid N-acetyltransferase: argA (EC9_51970); glutamate N-acetyltransferase / amino-acid N-acetyltransferase: argJ (EC9_36970).
(2) N-Acetyl-L-glutamate => N-Acetyl-L-glutamate 5-phosphate. ATP + N-Acetyl-L-glutamate <=> ADP + N-Acetyl-L-glutamate 5-phosphate (R02649, EC 2.7.2.8). Catalysed by acetylglutamate kinase: argB (EC9_30560).
(3) N-Acetyl-L-glutamate 5-phosphate => N-Acetyl-L-glutamate 5-semialdehyde. N-Acetyl-L-glutamate 5-semialdehyde + Orthophosphate + NADP+ <=> N-Acetyl-L-glutamate 5-phosphate + NADPH + H+ (R03443, EC 1.2.1.38). Catalysed by N-acetyl-gamma-glutamyl-phosphate reductase: argC (EC9_23340).
(4) N-Acetyl-L-glutamate 5-semialdehyde => N-Acetylornithine. N-Acetylornithine + 2-Oxoglutarate <=> N-Acetyl-L-glutamate 5-semialdehyde + L-Glutamate (R02283, EC 2.6.1.11). Catalysed by acetylornithine/N-succinyldiaminopimelate aminotransferase: argD_1 (EC9_30570).
(5) N-Acetylornithine => L-Ornithine. N-Acetylornithine + H2O <=> Acetate + L-Ornithine (R00669, EC 3.5.1.16). Catalysed by acetylornithine deacetylase: argE_1 (EC9_01410), argE_2 (EC9_51960). Alternatively: N-Acetylornithine + L-Glutamate <=> L-Ornithine + N-Acetyl-L-glutamate (R02282, EC 2.3.1.35). Catalysed by glutamate N-acetyltransferase / amino-acid N-acetyltransferase: argJ.

Glycolysis, core module involving three-carbon compounds (module M00002, complete in this genome):
(1) Glycerone phosphate <=> D-Glyceraldehyde 3-phosphate. D-Glyceraldehyde 3-phosphate <=> Glycerone phosphate (R01015, EC 5.3.1.1). Catalysed by triosephosphate isomerase (TIM): EC9_23660.
(2) D-Glyceraldehyde 3-phosphate <=> 3-Phospho-D-glyceroyl phosphate. D-Glyceraldehyde 3-phosphate + Orthophosphate + NAD+ <=> 3-Phospho-D-glyceroyl phosphate + NADH + H+ (R01061, EC 1.2.1.12). Catalysed by glyceraldehyde 3-phosphate dehydrogenase (phosphorylating): gapA (EC9_38680).
(3) 3-Phospho-D-glyceroyl phosphate <=> 3-Phospho-D-glycerate. ATP + 3-Phospho-D-glycerate <=> ADP + 3-Phospho-D-glyceroyl phosphate (R01512, EC 2.7.2.3). Catalysed by phosphoglycerate kinase: pgk (EC9_18800).
(4) 3-Phospho-D-glycerate <=> 2-Phospho-D-glycerate. 2-Phospho-D-glycerate <=> 3-Phospho-D-glycerate (R01518, EC 5.4.2.11, 5.4.2.12). Catalysed by 2,3-bisphosphoglycerate-dependent phosphoglycerate mutase: EC9_14550; 2,3-bisphosphoglycerate-independent phosphoglycerate mutase: gpmI (EC9_53880); 2,3-bisphosphoglycerate-independent phosphoglycerate mutase: EC9_34750.
(5) 2-Phospho-D-glycerate <=> Phosphoenolpyruvate. 2-Phospho-D-glycerate <=> Phosphoenolpyruvate + H2O (R00658, EC 4.2.1.11). Catalysed by enolase 1/2/3: eno (EC9_03390).
(6) Phosphoenolpyruvate => Pyruvate. ATP + Pyruvate <=> ADP + Phosphoenolpyruvate (R00200, EC 2.7.1.40). Catalysed by pyruvate kinase: pyk (EC9_08890).

Pentose phosphate pathway, non-oxidative phase, fructose-6P => ribose-5P (module M00007, complete in this genome):
(1) D-Fructose 6-phosphate + D-Glyceraldehyde 3-phosphate <=> D-Erythrose 4-phosphate + D-Xylulose 5-phosphate (R01067, EC 2.2.1.1). Catalysed by transketolase: tkt (EC9_24520).
(2) D-Erythrose 4-phosphate + D-Fructose 6-phosphate <=> Sedoheptulose 7-phosphate + D-Glyceraldehyde 3-phosphate. Sedoheptulose 7-phosphate + D-Glyceraldehyde 3-phosphate <=> D-Erythrose 4-phosphate + D-Fructose 6-phosphate (R08575, EC 2.2.1.2). Catalysed by transaldolase: tal_2 (EC9_47740).
(3) Sedoheptulose 7-phosphate + D-Glyceraldehyde 3-phosphate <=> D-Ribose 5-phosphate + D-Xylulose 5-phosphate (R01641, EC 2.2.1.1). Catalysed by transketolase: tkt.
(4) D-Xylulose 5-phosphate <=> D-Ribulose 5-phosphate. D-Ribulose 5-phosphate <=> D-Xylulose 5-phosphate (R01529, EC 5.1.3.1). Catalysed by ribulose-phosphate 3-epimerase: rpe_2 (EC9_46460).
(5) D-Ribulose 5-phosphate <=> D-Ribose 5-phosphate. D-Ribose 5-phosphate <=> D-Ribulose 5-phosphate (R01056, EC 5.3.1.6). Catalysed by ribose 5-phosphate isomerase B: ywlF_1 (EC9_22490), ywlF_2 (EC9_45730).

Phenylalanine biosynthesis, chorismate => phenylpyruvate => phenylalanine (module M00024, complete in this genome):
(1) Chorismate <=> Prephenate (R01715, EC 5.4.99.5). Catalysed by chorismate mutase: aroH (EC9_46250); chorismate mutase / prephenate dehydratase: pheA (EC9_16280).
(2) Prephenate => Phenylpyruvate. Prephenate <=> Phenylpyruvate + H2O + CO2 (R01373, EC 4.2.1.51). Catalysed by chorismate mutase / prephenate dehydratase: pheA.
(3) Phenylpyruvate => L-Phenylalanine. L-Phenylalanine + 2-Oxoglutarate <=> Phenylpyruvate + L-Glutamate (R00694, EC 2.6.1.1, 2.6.1.57, 2.6.1.9). Catalysed by aspartate aminotransferase: EC9_01900; histidinol-phosphate aminotransferase: hisC; aromatic-amino-acid transaminase: aspC (EC9_46150).

Citrate cycle, first carbon oxidation, oxaloacetate => 2-oxoglutarate (module M00010, complete in this genome):
(1) Oxaloacetate + Acetyl-CoA => Citrate. Citrate + CoA <=> Acetyl-CoA + H2O + Oxaloacetate (R00351, EC 2.3.3.1, 2.3.3.5). Catalysed by citrate synthase: gltA2 (EC9_35970); 2-methylcitrate synthase: prpC (EC9_38300).
(2) Citrate => Isocitrate. Citrate <=> cis-Aconitate + H2O (R01325, EC 4.2.1.3). Catalysed by aconitate hydratase A / 2-methylisocitrate dehydratase: acn (EC9_17840). Then: Isocitrate <=> cis-Aconitate + H2O (R01900, EC 4.2.1.3). Catalysed by aconitate hydratase A / 2-methylisocitrate dehydratase: acn. Alternatively: Citrate <=> Isocitrate (R01324, EC 4.2.1.3). Catalysed by aconitate hydratase A / 2-methylisocitrate dehydratase: acn.
(3) Isocitrate => 2-Oxoglutarate. Isocitrate + NADP+ <=> Oxalosuccinate + NADPH + H+ (R01899, EC 1.1.1.42). Catalysed by isocitrate dehydrogenase: icd (EC9_13110). Then: Oxalosuccinate <=> 2-Oxoglutarate + CO2 (R00268, EC 1.1.1.42). Catalysed by isocitrate dehydrogenase: icd. Alternatively: Isocitrate + NADP+ <=> 2-Oxoglutarate + CO2 + NADPH + H+ (R00267, EC 1.1.1.42). Catalysed by isocitrate dehydrogenase: icd.

Proline biosynthesis, glutamate => proline (module M00015, complete in this genome):
(1) L-Glutamate => L-Glutamyl 5-phosphate. ATP + L-Glutamate <=> ADP + L-Glutamyl 5-phosphate (R00239, EC 2.7.2.11). Catalysed by glutamate 5-kinase: proB (EC9_38610).
(2) L-Glutamyl 5-phosphate => L-Glutamate 5-semialdehyde. L-Glutamate 5-semialdehyde + Orthophosphate + NADP+ <=> L-Glutamyl 5-phosphate + NADPH + H+ (R03313, EC 1.2.1.41). Catalysed by glutamate-5-semialdehyde dehydrogenase: proA_1 (EC9_07220).
(3) L-Glutamate 5-semialdehyde => (S)-1-Pyrroline-5-carboxylate. L-Glutamate 5-semialdehyde <=> (S)-1-Pyrroline-5-carboxylate + H2O (R03314). Non-enzymatic.
(4) (S)-1-Pyrroline-5-carboxylate => L-Proline. L-Proline + NADP+ <=> (S)-1-Pyrroline-5-carboxylate + NADPH + H+ (R01251, EC 1.5.1.2). Catalysed by pyrroline-5-carboxylate reductase: proC (EC9_18590).

Arginine biosynthesis, ornithine => arginine (module M00844, complete in this genome):
(1) Carbamoyl phosphate + L-Ornithine => L-Citrulline. Carbamoyl phosphate + L-Ornithine <=> Orthophosphate + L-Citrulline (R01398, EC 2.1.3.3). Catalysed by ornithine carbamoyltransferase: argF (EC9_30580).
(2) L-Citrulline + L-Aspartate => N-(L-Arginino)succinate. ATP + L-Citrulline + L-Aspartate <=> AMP + Diphosphate + N-(L-Arginino)succinate (R01954, EC 6.3.4.5). Catalysed by argininosuccinate synthase: argG (EC9_08730).
(3) N-(L-Arginino)succinate => L-Arginine + Fumarate. N-(L-Arginino)succinate <=> Fumarate + L-Arginine (R01086, EC 4.3.2.1). Catalysed by argininosuccinate lyase: EC9_28510.

Cysteine biosynthesis, serine => cysteine (module M00021, complete in this genome):
(1) L-Serine => O-Acetyl-L-serine. L-Serine + Acetyl-CoA <=> O-Acetyl-L-serine + CoA (R00586, EC 2.3.1.30). Catalysed by serine O-acetyltransferase: cysE (EC9_39190).
(2) O-Acetyl-L-serine + Hydrogen sulfide => L-Cysteine. O-Acetyl-L-serine + Hydrogen sulfide <=> L-Cysteine + Acetate (R00897, EC 2.5.1.47). Catalysed by cysteine synthase: cysK1 (EC9_19200).

Shikimate pathway, phosphoenolpyruvate + erythrose-4P => chorismate (module M00022, partly present):
(1) Phosphoenolpyruvate + D-Erythrose 4-phosphate => 2-Dehydro-3-deoxy-D-arabino-heptonate 7-phosphate. Phosphoenolpyruvate + D-Erythrose 4-phosphate + H2O <=> 2-Dehydro-3-deoxy-D-arabino-heptonate 7-phosphate + Orthophosphate (R01826, EC 2.5.1.54). Catalysed by 3-deoxy-7-phosphoheptulonate synthase: aroG (EC9_07070); 3-deoxy-7-phosphoheptulonate synthase: aroF (EC9_23650).
(2) 2-Dehydro-3-deoxy-D-arabino-heptonate 7-phosphate => 3-Dehydroquinate. 2-Dehydro-3-deoxy-D-arabino-heptonate 7-phosphate <=> 3-Dehydroquinate + Orthophosphate (R03083, EC 4.2.3.4). Catalysed by 3-dehydroquinate synthase: aroB_1 (EC9_18130), aroB_2 (EC9_49380).
(3) 3-Dehydroquinate => 3-Dehydroshikimate. Reaction R03084. No gene is listed for this step.
(4) 3-Dehydroshikimate => Shikimate. Shikimate + NADP+ <=> 3-Dehydroshikimate + NADPH + H+ (R02413, EC 1.1.1.25). Catalysed by shikimate dehydrogenase: aroE_1 (EC9_12270).
(5) Shikimate => Shikimate 3-phosphate. ATP + Shikimate <=> ADP + Shikimate 3-phosphate (R02412, EC 2.7.1.71). Catalysed by shikimate kinase: aroK (EC9_46630).
(6) Shikimate 3-phosphate => 5-O-(1-Carboxyvinyl)-3-phosphoshikimate. Phosphoenolpyruvate + Shikimate 3-phosphate <=> Orthophosphate + 5-O-(1-Carboxyvinyl)-3-phosphoshikimate (R03460, EC 2.5.1.19). Catalysed by 3-phosphoshikimate 1-carboxyvinyltransferase: aroA (EC9_11090).
(7) 5-O-(1-Carboxyvinyl)-3-phosphoshikimate => Chorismate. 5-O-(1-Carboxyvinyl)-3-phosphoshikimate <=> Chorismate + Orthophosphate (R01714, EC 4.2.3.5). Catalysed by chorismate synthase: aroC (EC9_10720).

Methionine biosynthesis, aspartate => homoserine => methionine (module M00017, partly present):
(1) L-Aspartate => 4-Phospho-L-aspartate. Reaction R00480 (lysC), as in step 1 of module M00527.
(2) 4-Phospho-L-aspartate => L-Aspartate 4-semialdehyde. Reaction R02291 (asd), as in step 2 of module M00527.
(3) L-Aspartate 4-semialdehyde => L-Homoserine. L-Homoserine + NAD+ <=> L-Aspartate 4-semialdehyde + NADH + H+ (R01773, EC 1.1.1.3). Catalysed by homoserine dehydrogenase: hom (EC9_48150). Alternatively: L-Homoserine + NADP+ <=> L-Aspartate 4-semialdehyde + NADPH + H+ (R01775, EC 1.1.1.3). Catalysed by homoserine dehydrogenase: hom.
(4) L-Homoserine => O-Succinyl-L-homoserine. Reaction R01777. No gene is listed for this step.
(5) O-Succinyl-L-homoserine => L-Cystathionine. O-Succinyl-L-homoserine + L-Cysteine <=> L-Cystathionine + Succinate (R03260, EC 2.5.1.48). Catalysed by cystathionine gamma-synthase: mdeA (EC9_24740), mccB (EC9_30430).
(6) From the product of step 3: L-Homoserine => O-Phospho-L-homoserine. Reaction R01771. No gene is listed for this step.
(7) O-Phospho-L-homoserine => L-Cystathionine. Reaction R13363. No gene is listed for this step.
(8) L-Cystathionine => L-Homocysteine. Reaction R01286. No gene is listed for this step.
(9) L-Homocysteine => L-Methionine. 5-Methyltetrahydrofolate + L-Homocysteine <=> Tetrahydrofolate + L-Methionine (R00946, EC 2.1.1.13). Catalysed by 5-methyltetrahydrofolate--homocysteine methyltransferase: metH (EC9_10930).

Formaldehyde assimilation, ribulose monophosphate pathway (module M00345, partly present):
(1) D-Ribulose 5-phosphate + Formaldehyde <=> D-arabino-Hex-3-ulose 6-phosphate (R05338, EC 4.1.2.43). Catalysed by 3-hexulose-6-phosphate synthase: hxlA (EC9_15120).
(2) D-arabino-Hex-3-ulose 6-phosphate <=> D-Fructose 6-phosphate. Reaction R05339. No gene is listed for this step.
(3) D-Fructose 6-phosphate <=> D-Fructose 1,6-bisphosphate. ATP + D-Fructose 6-phosphate <=> ADP + D-Fructose 1,6-bisphosphate (R00756, EC 2.7.1.11). Catalysed by ATP-dependent phosphofructokinase / diphosphate-dependent phosphofructokinase: pfkA (EC9_07520), pfp (EC9_30050).
(4) D-Fructose 1,6-bisphosphate <=> D-Glyceraldehyde 3-phosphate. D-Fructose 1,6-bisphosphate <=> Glycerone phosphate + D-Glyceraldehyde 3-phosphate (R01068, EC 4.1.2.13). Catalysed by fructose-bisphosphate aldolase, class II: fbaA (EC9_16070).

Isoleucine biosynthesis, pyruvate => 2-oxobutanoate (module M00535, partly present):
(1) Pyruvate => (R)-2-Methylmalate. Reaction R07399. No gene is listed for this step.
(2) (R)-2-Methylmalate => 2-Methylmaleate. (R)-2-Methylmalate <=> 2-Methylmaleate + H2O (R03896, EC 4.2.1.35). Catalysed by 3-isopropylmalate/(R)-2-methylmalate dehydratase large subunit: leuC (EC9_46180); 3-isopropylmalate/(R)-2-methylmalate dehydratase small subunit: leuD (EC9_46170).
(3) 2-Methylmaleate => D-erythro-3-Methylmalate. 2-Methylmaleate + H2O <=> D-erythro-3-Methylmalate (R03898, EC 4.2.1.35). Catalysed by 3-isopropylmalate/(R)-2-methylmalate dehydratase large subunit: leuC; 3-isopropylmalate/(R)-2-methylmalate dehydratase small subunit: leuD.
(4) D-erythro-3-Methylmalate => 2-Oxobutanoate. 2-Oxobutanoate + CO2 + NADH + H+ <=> D-erythro-3-Methylmalate + NAD+ (R00994, EC 1.1.1.85). Catalysed by 3-isopropylmalate dehydrogenase: leuB (EC9_42020).

Serine biosynthesis, glycerate-3P => serine (module M00020, partly present):
(1) 3-Phospho-D-glycerate <=> 3-Phosphonooxypyruvate. 3-Phospho-D-glycerate + NAD+ <=> 3-Phosphonooxypyruvate + NADH + H+ (R01513, EC 1.1.1.95). Catalysed by D-3-phosphoglycerate dehydrogenase / 2-oxoglutarate reductase: serA_1 (EC9_09400).
(2) 3-Phosphonooxypyruvate <=> O-Phospho-L-serine. O-Phospho-L-serine + 2-Oxoglutarate <=> 3-Phosphonooxypyruvate + L-Glutamate (R04173, EC 2.6.1.52). Catalysed by phosphoserine aminotransferase: serC (EC9_09390).
(3) O-Phospho-L-serine => L-Serine. Reaction R00582. No gene is listed for this step.

Further reactions:
N-Succinyl-2-L-amino-6-oxoheptanedioate => N-Succinyl-LL-2,6-diaminoheptanedioate. N-Succinyl-LL-2,6-diaminoheptanedioate + 2-Oxoglutarate <=> N-Succinyl-2-L-amino-6-oxoheptanedioate + L-Glutamate (R04475, EC 2.6.1.17). Catalysed by acetylornithine/N-succinyldiaminopimelate aminotransferase: argD_1.
N-Acetyl-L-citrulline => L-Citrulline. N-Acetyl-L-citrulline + H2O <=> Acetate + L-Citrulline (R09107, EC 3.5.1.16). Catalysed by acetylornithine deacetylase: argE_1, argE_2.
L-Threonine => 2-Oxobutanoate. L-Threonine <=> 2-Oxobutanoate + Ammonia (R00996, EC 4.3.1.19). Catalysed by threonine dehydratase: ilvA (EC9_01930).
L-Methionine => S-Adenosyl-L-methionine. Orthophosphate + Diphosphate + S-Adenosyl-L-methionine <=> ATP + L-Methionine + H2O (R00177, EC 2.5.1.6). Catalysed by S-adenosylmethionine synthetase: metK (EC9_23620).
O-Phospho-L-homoserine => L-Threonine. O-Phospho-L-homoserine + H2O <=> L-Threonine + Orthophosphate (R01466, EC 4.2.3.1). Catalysed by threonine synthase: thrC_1 (EC9_06140), thrC_2 (EC9_26780).
3-(4-Hydroxyphenyl)pyruvate => L-Tyrosine. L-Tyrosine + 2-Oxoglutarate <=> 3-(4-Hydroxyphenyl)pyruvate + L-Glutamate (R00734, EC 2.6.1.1, 2.6.1.57, 2.6.1.9). Catalysed by aspartate aminotransferase: EC9_01900; histidinol-phosphate aminotransferase: hisC; aromatic-amino-acid transaminase: aspC.
Prephenate => L-Arogenate. Oxaloacetate + L-Arogenate <=> L-Aspartate + Prephenate (R01731, EC 2.6.1.57). Catalysed by aromatic-amino-acid transaminase: aspC.
L-Arogenate => L-Phenylalanine. L-Arogenate <=> L-Phenylalanine + H2O + CO2 (R00691, EC 4.2.1.51). Catalysed by chorismate mutase / prephenate dehydratase: pheA.
D-Ribose 5-phosphate => 5-Phospho-alpha-D-ribose 1-diphosphate. ATP + D-Ribose 5-phosphate <=> AMP + 5-Phospho-alpha-D-ribose 1-diphosphate (R01049, EC 2.7.6.1). Catalysed by ribose-phosphate pyrophosphokinase: prs (EC9_49470).
Pyruvate => Oxaloacetate. ATP + Pyruvate + HCO3- <=> ADP + Orthophosphate + Oxaloacetate (R00344, EC 6.4.1.1). Catalysed by pyruvate carboxylase: cfiB (EC9_21090); pyruvate carboxylase subunit B: cfiA (EC9_31850).
3-Methyl-2-oxobutanoic acid => alpha-Isopropylmalate. alpha-Isopropylmalate + CoA <=> Acetyl-CoA + 3-Methyl-2-oxobutanoic acid + H2O (R01213, EC 2.3.3.13). Catalysed by 2-isopropylmalate synthase: leuA_1 (EC9_05300), leuA_2 (EC9_28000).
alpha-Isopropylmalate => (2R,3S)-3-Isopropylmalate. (2R,3S)-3-Isopropylmalate <=> alpha-Isopropylmalate (R10170, EC 4.2.1.33). Catalysed by 3-isopropylmalate/(R)-2-methylmalate dehydratase large subunit: leuC; 3-isopropylmalate/(R)-2-methylmalate dehydratase small subunit: leuD.
(2R,3S)-3-Isopropylmalate => 4-Methyl-2-oxopentanoate. (2R,3S)-3-Isopropylmalate + NAD+ <=> 4-Methyl-2-oxopentanoate + CO2 + NADH + H+ (R10052, EC 1.1.1.85). Catalysed by 3-isopropylmalate dehydrogenase: leuB.
L-Aspartate <=> Oxaloacetate. L-Aspartate + 2-Oxoglutarate <=> Oxaloacetate + L-Glutamate (R00355, EC 2.6.1.1). Catalysed by aspartate aminotransferase: EC9_01900.
L-Aspartate => L-Asparagine. ATP + L-Aspartate + L-Glutamine + H2O <=> AMP + Diphosphate + L-Asparagine + L-Glutamate (R00578, EC 6.3.5.4). Catalysed by asparagine synthase (glutamine-hydrolysing): asnB_1 (EC9_17400), asnB_3 (EC9_51320), asnB_4 (EC9_52570), asnB_5 (EC9_54090).
L-Glutamate => L-Glutamine. ATP + L-Glutamate + Ammonia <=> ADP + Orthophosphate + L-Glutamine (R00253, EC 6.3.1.2). Catalysed by glutamine synthetase: glnA1 (EC9_34620), glnII (EC9_47380).
L-Glutamine => L-Glutamate. 2 L-Glutamate + NADP+ <=> L-Glutamine + 2-Oxoglutarate + NADPH + H+ (R00114, EC 1.4.1.13). Catalysed by glutamate synthase (NADPH) large chain: gltB_2 (EC9_50880); glutamate synthase (NADPH) small chain: gltB_1 (EC9_50870).
L-Threonine <=> Glycine. L-Threonine <=> Glycine + Acetaldehyde (R00751, EC 4.1.2.48). Catalysed by threonine aldolase: ltaA (EC9_04350), ltaE (EC9_35800).
Glycine <=> L-Serine. 5,10-Methylenetetrahydrofolate + Glycine + H2O <=> Tetrahydrofolate + L-Serine (R00945, EC 2.1.2.1). Catalysed by glycine hydroxymethyltransferase: glyA (EC9_23540).
L-Serine => Pyruvate. L-Serine <=> Pyruvate + Ammonia (R00220, EC 4.3.1.19). Catalysed by threonine dehydratase: ilvA.
(S)-1-Pyrroline-5-carboxylate => L-Proline. L-Proline + NAD+ <=> (S)-1-Pyrroline-5-carboxylate + NADH + H+ (R01248, EC 1.5.1.2). Catalysed by pyrroline-5-carboxylate reductase: proC.
O-Phospho-L-serine => L-Cysteine. O-Phospho-L-serine + Hydrogen sulfide <=> L-Cysteine + Orthophosphate (R07274, EC 2.5.1.47). Catalysed by cysteine synthase: cysK1.
L-Histidinol => L-Histidine. L-Histidinol + 2 NAD+ + H2O <=> L-Histidine + 2 NADH + 2 H+ (R01158, EC 1.1.1.23). Catalysed by histidinol dehydrogenase: hisD.
L-Leucine <=> 4-Methyl-2-oxopentanoate. L-Leucine + 2-Oxoglutarate <=> 4-Methyl-2-oxopentanoate + L-Glutamate (R01090, EC 2.6.1.42). Catalysed by branched-chain amino acid aminotransferase: ilvE_1, ilvE_2, ilvE_3.

Modules complete in this genome:
Lysine biosynthesis, DAP aminotransferase pathway, aspartate => lysine (M00527)
Valine/isoleucine biosynthesis, pyruvate => valine / 2-oxobutanoate => isoleucine (M00019)
Cysteine biosynthesis, serine => cysteine (M00021)
Tryptophan biosynthesis, chorismate => tryptophan (M00023)
Phenylalanine biosynthesis, chorismate => phenylpyruvate => phenylalanine (M00024)
Histidine biosynthesis, PRPP => histidine (M00026)
Ornithine biosynthesis, glutamate => ornithine (M00028)
Citrate cycle, first carbon oxidation, oxaloacetate => 2-oxoglutarate (M00010)
Glycolysis, core module involving three-carbon compounds (M00002)
PRPP biosynthesis, ribose-5P => PRPP (M00005)
Pentose phosphate pathway, non-oxidative phase, fructose-6P => ribose-5P (M00007)
Proline biosynthesis, glutamate => proline (M00015)
Isoleucine biosynthesis, threonine => 2-oxobutanoate => isoleucine (M00570)
Leucine biosynthesis, 2-oxoisovalerate => 2-oxoisocaproate (M00432)
Arginine biosynthesis, ornithine => arginine (M00844)
